One subsystem of AGORA2 Peptoniphilus lacrimalis DSM 7455, a genome-scale metabolic model of Peptoniphilus lacrimalis DSM 7455, version 2.01: 15 reactions and 17 genes.
Reactions are grouped by the subsystem they have in other AGORA2 strains.

1. alkaline phosphatase (Dihydroneopterin), EC 3.1.3.1
   7,8-dihydroneopterin 3-triphosphate(4-) + 3 H2O -> Dihydroneopterin + 2 H+ + 3 phosphate  (cytoplasm)
   Genes: g.29655.CDS.221

2. dihydrofolate synthase, EC 6.3.2.12
   ATP + Dihydropteroate + L-glutamate -> ADP + 7,8-Dihydrofolate + H+ + phosphate  (cytoplasm)
   Genes: 1122949.3.1421_11_19.peg or 1122949.3.1424_11_19.peg or 1122949.3.192_11_19.peg

3. aminomethyltransferase
   5-formyltetrahydrofolate(2-) + H+ <-> H2O + 5,10-Methenyltetrahydrofolate  (cytoplasm)
   Genes: g.29655.CDS.118

4. Formiminotetrahydrofolate Cyclodeaminase (Ec 4.3.1.4), EC 3.2.1.18
   5-Formiminotetrahydrofolate + 2 H+ <-> 5,10-Methenyltetrahydrofolate + Ammonium  (cytoplasm)
   Genes: g.29655.CDS.117

5. Methenyltetrahydrofolate Cyclohydrolase, EC 3.5.4.9
   H2O + 5,10-Methenyltetrahydrofolate <-> 10-Formyltetrahydrofolate + H+  (cytoplasm)
   Genes: g.29655.CDS.213 or (g.29655.CDS.263 and g.29655.CDS.263)

6. Folylpolyglutamate Synthetase (10Fthf), EC 6.3.2.17
   10-Formyltetrahydrofolate + ATP + 4 L-glutamate -> 10-formyltetrahydrofolate-[Glu](5) + ADP + 3 H2O + H+ + phosphate  (cytoplasm)
   Genes: (g.29655.CDS.1517 or g.29655.CDS.1227 or g.29655.CDS.167) and (g.29655.CDS.1227 or g.29655.CDS.1517 or g.29655.CDS.167)

7. Methylenetetrahydrofolate Dehydrogenase (NADP), EC 1.5.1.5
   5,10-Methylenetetrahydrofolate + NADP+ <-> 5,10-Methenyltetrahydrofolate + NADPH  (cytoplasm)
   Genes: g.29655.CDS.263 and g.29655.CDS.263

8. 5-Formethyltetrahydrofolate Cyclo-Ligase, EC 6.3.3.2
   5-formyltetrahydrofolate(2-) + ATP -> ADP + 5,10-Methenyltetrahydrofolate + phosphate  (cytoplasm)
   Genes: g.29655.CDS.127

9. Glutamate formiminotransferase (EC 2.1.2.5) @ Glutamate formyltransferase
   5-Formiminotetrahydrofolate + L-glutamate <-> N-Formimidoyl-L-glutamate + H+ + 5,6,7,8-Tetrahydrofolate  (cytoplasm)
   Genes: g.29655.CDS.931 or g.29655.CDS.1460

10. tetrahydrofolate NAD oxidoreductase, EC 1.5.1.3
   2 NAD+ + 5,6,7,8-Tetrahydrofolate <-> Folate + H+ + 2 NADH  (cytoplasm)

11. Folylpolyglutamate Synthetase, EC 6.3.2.17
   ATP + 4 L-glutamate + 5,6,7,8-Tetrahydrofolate -> pentaglutamyl folate (THF) + ADP + 3 H2O + H+ + phosphate  (cytoplasm)
   Genes: 1122949.3.peg.1421 or 1122949.3.peg.1424 or 1122949.3.peg.192

12. TetrahydrofolateL-glutamate gamma-ligase (ADP-forming), EC 6.3.2.17
   ATP + L-glutamate + 5,6,7,8-Tetrahydrofolate -> ADP + H+ + phosphate + Tetrahydrofolyl-[Glu](2)  (cytoplasm)
   Genes: 1122949.3.1421_11_19.peg or 1122949.3.1424_11_19.peg or 1122949.3.192_11_19.peg

13. Formate-Tetrahydrofolate Ligase, EC 6.3.2.17
   ATP + Formate + 5,6,7,8-Tetrahydrofolate -> 10-Formyltetrahydrofolate + ADP + phosphate  (cytoplasm)
   Genes: g.29655.CDS.213

14. Glycine Cleavage System, EC 2.1.2.10
   Glycine + NAD+ + 5,6,7,8-Tetrahydrofolate -> CO2 + 5,10-Methylenetetrahydrofolate + NADH + Ammonium  (cytoplasm)
   Genes: g.29655.CDS.118

15. 5-Methyltetrahydrofolate:NAD+ Oxidoreductase / Ec:1.5.1.20
   5-Methyltetrahydrofolate + NAD+ <-> 2 H+ + 5,10-Methylenetetrahydrofolate + NADH  (cytoplasm)

Subsystem: Folate metabolism